# Cardiolipin Biosynthesis CL(10:0/16:0/16:0/22:1(9Z)) (SMP0004374, PW005172)

Organism: Saccharomyces cerevisiae
Category: Metabolite Pathway / Metabolic

## Summary
The biosynthesis of cardiolipin (CL) begins in the endoplasmic reticulum. Glycerone phosphate interacts with an NADPH resulting in the release of NADP and glycerol 3-phosphate. Glycerol 3-phosphate reacts with glycerol-3-phosphate O-acyltransferase resulting in the release of 1-acyl-sn-glycerol 3-phosphate (lysophosphatidic acid or LysoPA). The resulting compound reacts with an acyl-CoA via lysophosphatidate acyltransferase, resulting in the release of a phosphatidic acid (PA or 1,2-diacyl-sn-glycerol 3-phosphate). Phosphatidic acid is transported to the mitochondrial outer membrane. Once in, it gets transported into the mitochondrial inner membrane. The phosphatidic acid reacts with cytidine triphosphate through a phosphatidate cytidyltransferase resulting in the release of a CDP-diacylglycerol (CDP-DG). The resulting compound reacts with a glycerol 3-phosphate through a CDP-diacylglycerol-glycerol-3-phosphate 3-phosphatidyltransferase resulting in the release of cytidine monophosphate and phosphatidylglycerophosphate (PGP). PGP reacts with phosphatidylglycerophosphatase GEP4 resulting in the release of phosphatidylglycerol (PG). PG reacts with a CDP-DG through a cardiolipin synthase resulting in the release of CL and cytidine monophosphate. Cardiolipin remodelling begins with the removal of an acyl chain to form 1-monolysocardiolipin (1-MLCL) via the lipase Cld1p. This is followed by the enzyme Taz1p transferring an acyl chain from a phospholipid (e.g. phosphatidylcholine) to reform cardiolipin.

## Steps
1. Hydrogen Ion + Glycerone phosphate + NADPH => NADP + Glycerol 3-phosphate
2. (2E)-Hexadecenoyl-CoA + Glycerol 3-phosphate => Coenzyme A + 1-palmitoylglycerol 3-phosphate; enzyme: Glycerol-3-phosphate O-acyltransferase (GPT2, SCT1)
3. Palmityl-CoA + 1-palmitoylglycerol 3-phosphate => Coenzyme A + PA(10:0/16:0); enzyme: oleoyl-CoA: lysophosphatidate acyltransferase (LOA1, ALE1, TGL4, SLC1, TGL5)
4. Transport: PA(10:0/16:0) [Mitochondrial Outer Membrane] => PA(10:0/16:0) [Inner Membrane]; transporter: Ups1/Mdm35p heterodimer (UPS1, MDM35)
5. Transport: PA(10:0/16:0) [Endoplasmic Reticulum] => PA(10:0/16:0) [Mitochondrial Outer Membrane]; transporter: ERMES COMPLEX (MMM1, MDM12, MDM10, MDM34)
6. PA(10:0/16:0) + Cytidine triphosphate + Hydrogen Ion => CDP-DG(10:0/16:0) + Pyrophosphate; enzyme: Phosphatidate cytidylyltransferase (CDS1, TAM41); EC 2.7.7.41
7. CDP-DG(10:0/16:0) + Glycerol 3-phosphate => Cytidine monophosphate + PGP(16:0/16:0) + Hydrogen Ion; enzyme: CDP-diacylglycerol--glycerol-3-phosphate 3-phosphatidyltransferase (PGS1); EC 2.7.8.5
8. Water + PGP(16:0/16:0) => PG(16:0/16:0) + Phosphate; enzyme: Phosphatidylglycerophosphatase GEP4, mitochondrial (GEP4); EC 3.1.3.27
9. CDP-DG(16:0/22:1(9Z)) + PG(16:0/16:0) => Cytidine monophosphate + CL(10:0/16:0/16:0/22:1(9Z)) + Hydrogen Ion; enzyme: Cardiolipin synthase (CMP-forming) (CRD1); EC 2.7.8.41
10. CL(10:0/16:0/16:0/22:1(9Z)) => CL(10:0/16:0/16:0/22:1(9Z)) (the change is not specified)
11. CL(10:0/16:0/16:0/22:1(9Z)) => 1-MLCL(0:0/10:0/16:0/16:0); enzyme: lipase Cldp1 (CENPK1137D_3078)
12. 1-MLCL(0:0/10:0/16:0/16:0) => 2-MLCL(10:0/16:0/16:0/0:0)
13. 2-MLCL(10:0/16:0/16:0/0:0) => 2-MLCL(10:0/16:0/16:0/0:0) (the change is not specified)
14. 2-MLCL(10:0/16:0/16:0/0:0) => CL(10:0/16:0/16:0/22:1(9Z)); enzyme: transacylase Taz1p (CENPK1137D_1833)

## Proteins
Glycerol-3-phosphate O-acyltransferase 2 (GPT2, P36148); Glycerol-3-phosphate O-acyltransferase 1 (SCT1, P32784); acyl-CoA:lyso-phospholipid acyltransferase (ALE1, Q08548); Probable 1-acyl-sn-glycerol-3-phosphate acyltransferase (SLC1, P33333); Lipase 4 (TGL4, P36165); Lysophosphatidic acid:oleoyl-CoA acyltransferase 1 (LOA1, Q06508); Lipase 5 (TGL5, Q12043); CDP-diacylglycerol--glycerol-3-phosphate 3-phosphatidyltransferase (PGS1, P25578); Phosphatidate cytidylyltransferase, mitochondrial (TAM41, P53230); Phosphatidylglycerophosphatase GEP4, mitochondrial (GEP4, P38812); Protein UPS1, mitochondrial (UPS1, Q05776); Mitochondrial distribution and morphology protein 34 (MDM34, P53083); Phosphatidate cytidylyltransferase (CDS1, P38221); Mitochondrial distribution and morphology protein 35 (MDM35, O60200); Maintenance of mitochondrial morphology protein 1 (MMM1, P41800); Mitochondrial distribution and morphology protein 10 (MDM10, P18409); Mitochondrial distribution and morphology protein 12 (MDM12, Q92328); Cardiolipin synthase (CMP-forming) (CRD1, Q07560); lipase Cldp1 (CENPK1137D_3078, N1P9W4); transacylase Taz1p (CENPK1137D_1833, N1NWI7)

## Metabolites
(2E)-Hexadecenoyl-CoA; 1-MLCL(0:0/10:0/16:0/16:0); 1-palmitoylglycerol 3-phosphate; 2-MLCL(10:0/16:0/16:0/0:0); CDP-DG(10:0/16:0); CDP-DG(16:0/22:1(9Z)); CL(10:0/16:0/16:0/22:1(9Z)); Coenzyme A; Cytidine monophosphate; Cytidine triphosphate; Glycerol 3-phosphate; Glycerone phosphate; Hydrogen Ion; NADP; NADPH; PA(10:0/16:0); PG(16:0/16:0); PGP(16:0/16:0); Palmityl-CoA; Phosphate; Pyrophosphate; Water

## References
PMID 8196651, PMID 7961476, PMID 15210723, PMID 7476212, PMID 8789261, PMID 9169874, PMID 11544256, PMID 8196765, PMID 24374639, PMID 7608137, PMID 1332308, PMID 8972579, PMID 8203164